Purine catabolism in Corynebacterium durum F0235
Subsystem of AGORA 1.03 Corynebacterium durum F0235, a genome-scale metabolic model of Corynebacterium durum F0235. It holds 10 reactions and 7 genes.

reaction | equation | compartment | EC | gene rule | PMID
5aizc decarboxylase | 5-amino-1-(5-phospho-D-ribosyl)imidazole-4-carboxylate + H+ → 5-amino-1-(5-phospho-D-ribosyl)imidazole + CO2 | cytosol | - | (g.29106.CDS.2441 and g.29106.CDS.2536) or g.29106.CDS.2441 or g.29106.CDS.2536 | -
Adenosine Deaminase | Adenosine + H2O + H+ → Inosine + Ammonium | cytosol | 3.5.4.4 | g.29106.CDS.2226 | -
Purine-Nucleoside Phosphorylase (Inosine) | Inosine + phosphate ⇌ Hypoxanthine + alpha-D-Ribose 1-phosphate | cytosol | 2.4.2.1, 2.4.2.15 | g.29106.CDS.693 | -
Purine-Nucleoside Phosphorylase (Deoxyinosine) | Deoxyinosine + phosphate ⇌ 2-Deoxy-D-ribose 1-phosphate + Hypoxanthine | cytosol | 2.4.2.1, 2.4.2.4 | g.29106.CDS.693 | -
Purine-Nucleoside Phosphorylase (Deoxyadenosine) | 2-deoxyadenosine + phosphate ⇌ 2-Deoxy-D-ribose 1-phosphate + Adenine | cytosol | 2.4.2.1 | g.29106.CDS.693 | -
Purine-Nucleoside Phosphorylase (Deoxyguanosine) | Deoxyguanosine + phosphate ⇌ 2-Deoxy-D-ribose 1-phosphate + Guanine | cytosol | 2.4.2.1, 2.4.2.4 | g.29106.CDS.693 | -
Guanine Deaminase | Guanine + H2O + H+ → Ammonium + Xanthine | cytosol | 3.5.4.3 | g.29106.CDS.2226 | -
Xanthine phosphoribosyltransferase, reversible | Diphosphate + Xanthosine 5-phosphate ⇌ 5-Phospho-alpha-D-ribose 1-diphosphate + Xanthine | cytosol | - | g.29106.CDS.2347 | -
Purine-Nucleoside Phosphorylase (Guanosine) | Guanosine + phosphate ⇌ Guanine + alpha-D-Ribose 1-phosphate | cytosol | 2.4.2.1, 2.4.2.15 | g.29106.CDS.693 | -
adenosine hydrolase | Adenosine + H2O → Adenine + D-ribose | cytosol | 3.2.2.1, 3.2.2.7, 3.2.2.8 | g.29106.CDS.1988 or g.29106.CDS.2478 | -